KBase model GCF_000177615.2: Propanoate metabolism
Organism: Candidatus Protofrankia datiscae
7 reactions and 6 genes.
The model file names no subsystems; reactions are grouped by the subsystem or pathway that their identifiers have in BiGG, VMH, KEGG or MetaCyc, so a group may be only a fragment of its pathway.

- Methylisocitrate <=> Pyruvate + Succinate in the cytosol. (2S,3R)-3-hydroxybutane-1,2,3-tricarboxylate pyruvate-lyase (succinate-forming) (EC 4.1.3.30), encoded by FSYMDG_RS13295.
- PPi + Propionyladenylate => ATP + Propionate in the cytosol. ATP:propanoate adenylyltransferase (EC 6.2.1.1, 6.2.1.17), encoded by FSYMDG_RS09830 and FSYMDG_RS18710 and FSYMDG_RS09985.
- ATP + CoA + Propionate <=> ADP + Phosphate + Propionyl-CoA in the cytosol. Propanoate:CoA ligase (ADP-forming) (EC 6.2.1.13), encoded by FSYMDG_RS09830 and FSYMDG_RS18710 and FSYMDG_RS09985.
- ATP + Propionate <=> ADP + Propionyl phosphate in the cytosol. ATP:propanoate phosphotransferase (EC 2.7.2.1, 2.7.2.15), encoded by FSYMDG_RS17880.
- CoA + Propionyladenylate => AMP + H+ + Propionyl-CoA in the cytosol. Propionyladenylate:CoA propionyltransferase (EC 6.2.1.1, 6.2.1.17), encoded by FSYMDG_RS09830 and FSYMDG_RS18710 and FSYMDG_RS09985.
- 2-Methylcitrate <=> H2O + cis-2-Methylaconitate in the cytosol. 2-Hydroxybutane-1,2,3-tricarboxylate hydro-lyase (EC 4.2.1.79), encoded by FSYMDG_RS13300.
- CoA + 2-Oxobutyrate => Formate + Propionyl-CoA in the cytosol. propanoyl-CoA:formate C-propanoyltransferase (EC 2.3.1.-, 2.3.1.54), no gene assigned.

Genes: FSYMDG_RS13295, FSYMDG_RS09830, FSYMDG_RS18710, FSYMDG_RS09985, FSYMDG_RS13300, FSYMDG_RS17880